One subsystem of 1496.3071.PATRIC.KEGGprot.bhi (csbl/cdifficile_diet_interactions), a genome-scale metabolic model of an organism or community that the file does not name: 5 reactions and 14 genes.
The model file names no subsystems; reactions are grouped by the subsystem or pathway that their identifiers have in BiGG, VMH, KEGG or MetaCyc, so a group may be only a fragment of its pathway.
Identifiers like cdf:CD630_36290 are KEGG genes, often of other species, which seem to stand in for this genome's matching genes.

1. rxn07486, EC 2.7.1.69
   L-Ascorbate + Protein N-pros-phosphohistidine ⇌ L-Ascorbate 6-phosphate + Protein histidine  (cytosol)
   Genes: cdf:CD630_36290 or pih:UB51_09680 or bcir:C2I06_15950 or dpm:FNV33_02195 or cdf:CD630_36300 or cdf:CD630_25550 or crn:CAR_c15250 or sga:GALLO_2114 or pdf:CD630DERM_25530 or stb:SGPB_1907

2. L-Galactose:Nad+ 1-Oxidoreductase, EC 1.1.1.122, 1.1.1.316
   L-Galactose + NAD ⇌ L-Galactono-1,4-lactone + NADH + H+  (cytosol)
   Genes: rxy:Rxyl_3006 or pbk:Back11_08380

3. 5-Dehydro-4-deoxy-D-glucarate tartronate-semialdehyde-lyase, EC 4.1.2.20
   5-Dehydro-4-deoxy-D-glucarate ⇌ Pyruvate + Tartronate semialdehyde  (cytosol)
   Genes: cdc:CD196_1881

4. rxn02346, EC 4.1.2.20
   Pyruvate + Tartronate semialdehyde ⇌ 2-Dehydro-3-deoxy-D-glucarate  (cytosol)
   Genes: cdc:CD196_1881

5. D-Glucuronolactone:NAD+ oxidoreductase, EC 1.2.1.3
   Glucurone + 2 H2O + NAD ⇌ D-Glucarate + NADH + 3 H+  (cytosol)
   Genes: cdf:CD630_22060

Subsystem: Ascorbate and aldarate metabolism